One subsystem of 717960.3 (emmamglass/PATHGENN), a genome-scale metabolic model of Faecalitalea cylindroides T2-87: 17 reactions and 26 genes.
The model file names no subsystems; reactions are grouped by the subsystem or pathway that their identifiers have in BiGG, VMH, KEGG or MetaCyc, so a group may be only a fragment of its pathway.
Identifiers like fro:AALO17_14070 are KEGG genes, often of other species, which seem to stand in for this genome's matching genes.

- Ribose 1-phosphate <-> alpha-D-Ribose 5-phosphate in the cytosol. Phosphoglucomutase (EC 5.4.2.2, 5.4.2.7), encoded by fro:AALO17_14070 or bprl:CL2_29560 or ciu:G4D55_13565 or euc:EC1_12390 or scou:SCORR_v1c07590 or euc:EC1_09150.
- D-Xylulose5-phosphate + alpha-D-Ribose 5-phosphate <-> Glyceraldehyde3-phosphate + Sedoheptulose7-phosphate in the cytosol. Transketolase (EC 2.2.1.1), encoded by euc:EC1_08680 or euc:EC1_08690 or apv:Apar_0129.
- D-Xylulose5-phosphate + D-Erythrose4-phosphate <-> 6-O-phosphonato-beta-D-fructofuranose + Glyceraldehyde3-phosphate in the cytosol. D-Fructose 6-phosphate:D-glyceraldehyde-3-phosphate glycolaldehyde transferase (EC 2.2.1.1), encoded by euc:EC1_08680 or euc:EC1_08690 or apv:Apar_0129.
- deoxyribose-5-phosphate <-> Acetaldehyde + Glyceraldehyde3-phosphate in the cytosol. 2-Deoxy-D-Ribose-5-Phosphate Acetaldehyde-Lyase (D-Glyceraldehyde-3-Phosphate-Forming) (EC 4.1.2.4), encoded by euc:EC1_18140.
- Glyceraldehyde3-phosphate + Sedoheptulose7-phosphate <-> D-fructose-6-phosphate + D-Erythrose4-phosphate in the cytosol. Transaldolase (EC 2.2.1.2), encoded by jeh:EJN90_09390.
- D-arabino-6-Phospho-hex-3-ulose <-> 6-O-phosphonato-beta-D-fructofuranose in the cytosol. D-Arabino-Hex-3-Ulose-6-Phosphate Isomerase (EC 5.3.1.27), encoded by erb:A4V01_19470.
- deoxyribose-1-phosphate <-> deoxyribose-5-phosphate in the cytosol. 2-Deoxy-D-ribose 1-phosphate 1,5-phosphomutase (EC 5.4.2.7), encoded by bprl:CL2_29560 or ciu:G4D55_13565 or euc:EC1_12390.
- ADP + H+ + deoxyribose-5-phosphate <-> Thyminose + ATP in the cytosol. Deoxyribokinase (EC 2.7.1.15), encoded by ddc:Dd586_3831 or prag:EKN56_09695 or pvl:AOB99_08105 or anr:Ana3638_09170 or phau:PH4a_17015 or cpar:CUC49_12315.
- D-Ribose + ATP <-> ADP + H+ + ribose-5-phosphate in the cytosol. Ribokinase (EC 2.7.1.15), encoded by ddc:Dd586_3831 or prag:EKN56_09695 or pvl:AOB99_08105 or anr:Ana3638_09170 or phau:PH4a_17015 or cpar:CUC49_12315.
- ribose-5-phosphate <-> D-Ribulose5-phosphate in the cytosol. 5-phosphoribose isomerase (EC 5.3.1.6), encoded by euc:EC1_16730.
- Formaldehyde + D-Ribulose5-phosphate <-> D-arabino-6-Phospho-hex-3-ulose in the cytosol. D-Arabino-Hex-3-Ulose-6-Phosphate Formaldehyde-Lyase (D-Ribulose-5-Phosphate-Forming) (EC 4.1.2.43), encoded by euc:EC1_08720 or ciu:G4D55_16760.
- NADP + 6-Phospho-D-gluconate <-> NADPH + CO2 + D-Ribulose5-phosphate in the cytosol. Phosphogluconate Dehydrogenase (Decarboxylating) (EC 1.1.1.351, 1.1.1.44), encoded by snu:SPNA45_01674.
- D-Ribulose5-phosphate <-> D-Xylulose5-phosphate in the cytosol. Erythrose-4-Phosphate Epimerase (EC 5.1.3.1), encoded by euc:EC1_02390.
- ATP + ribose-5-phosphate <-> AMP + H+ + PRPP in the cytosol. 5-phosphoribose pyrophosphorylase (EC 2.7.6.1), encoded by aarg:Aargi30884_22300.
- 6-Phospho-D-gluconate + NADP <-> 6-Phospho-2-dehydro-D-gluconate + NADPH + H+ in the cytosol. 6-phospho-D-gluconate:NADP+ 2-oxidoreductase (EC 1.1.1.43), encoded by svc:STVA_44280.
- NAD + 6-Phospho-D-gluconate <-> 6-Phospho-2-dehydro-D-gluconate + NADH + H+ in the cytosol. 6-Phospho-2-dehydro-D-gluconate:NAD+ 2-oxidoreductase (EC 1.1.1.43), encoded by svc:STVA_44280.
- Glycerate + ATP <-> ADP + H+ + 2-Phospho-D-glycerate in the cytosol. ATP:(R)-glycerate 2-phosphotransferase (EC 2.7.1.-, 2.7.1.165, 2.7.1.31), encoded by euc:EC1_07970.

Genes: fro:AALO17_14070, bprl:CL2_29560, ciu:G4D55_13565, euc:EC1_12390, scou:SCORR_v1c07590, euc:EC1_09150, euc:EC1_08680, euc:EC1_08690, apv:Apar_0129, ddc:Dd586_3831, prag:EKN56_09695, pvl:AOB99_08105, anr:Ana3638_09170, phau:PH4a_17015, cpar:CUC49_12315, svc:STVA_44280, euc:EC1_07970, euc:EC1_08720, ciu:G4D55_16760, euc:EC1_16730, snu:SPNA45_01674, euc:EC1_18140, euc:EC1_02390, erb:A4V01_19470, aarg:Aargi30884_22300, jeh:EJN90_09390

Subsystem: Pentose phosphate pathway